Pathway: Ascorbate and aldarate metabolism - Dechloromonas sp. TW-R-39-2
KEGG pathway dech00053
Organism: Dechloromonas sp. TW-R-39-2 (Prokaryotes > Bacteria > Betaproteobacteria > Dechloromonas)
Genes are placed on KEGG's reference pathway by orthology. The organism may not use every step.
Class: Metabolism > Carbohydrate metabolism

[UDP-GlcA/GalA biosynthesis, UDP-Glc => UDP-GlcA => UDP-GalA (module M00999, complete in this genome)]
(1) UDP-glucose => UDP-glucuronate. UDP-glucose + H2O + 2 NAD+ <=> UDP-glucuronate + 2 NADH + 2 H+ (R00286, EC 1.1.1.22). Catalysed by UDPglucose 6-dehydrogenase: GBK02_12400.
(2) UDP-glucuronate <=> UDP-D-galacturonate (R01385, EC 5.1.3.6). Catalysed by UDP-glucuronate 4-epimerase: GBK02_00665.

[Modules complete in this genome]
- UDP-GlcA/GalA biosynthesis, UDP-Glc => UDP-GlcA => UDP-GalA (M00999)
